One subsystem of AGORA2 Streptococcus pneumoniae R6M2 PG, a genome-scale metabolic model of Streptococcus pneumoniae R6M2 PG, version 2.01: 11 reactions and 1 gene.

1. adenosylcobyric acid synthase (glutamine-hydrolysing), EC 6.3.5.10
   Adenosyl cobyrinate diamide + 4 ATP + 4 L-glutamine + 4 H2O → adenosyl-cobyric acid + 4 ADP + 4 L-glutamate + 4 H+ + 4 phosphate  (cytosol)
   Genes: 1089300.3.403.peg
   MetaNetX MNXR81554

2. Cobinamide adenyltransferase, EC 2.5.1.17
   ATP + Cobinamide + H+ ⇌ Adenosyl cobinamide + triphosphate(5-)  (cytosol)
   MetaNetX MNXR81868

3. Adenosyl cobinamide kinase, EC 2.7.1.156
   Adenosyl cobinamide + ATP → Adenosyl cobinamide phosphate + ADP + H+  (cytosol)
   MetaNetX MNXR81559

4. Adenosyl cobinamide phosphate guanyltransferase, EC 2.7.1.156
   Adenosyl cobinamide phosphate + GTP + H+ → Adenosine-GDP-cobinamide + Diphosphate  (cytosol)
   MetaNetX MNXR356

5. Adenosylcobalamin 5-phosphate synthase, EC 3.1.3.73
   Adenosine-GDP-cobinamide + N1-(alpha-D-ribosyl)-5,6-dimethylbenzimidazole → Adenosylcobalamin + GMP + H+  (cytosol)
   MetaNetX MNXR81563

6. Oxygen Independent coproporphyrinogen-III oxidase, EC 1.3.99.22
   2 S-Adenosyl-L-methionine + Coproporphyrinogen III → 2 CO2 + 2 5-Deoxyadenosine + 2 L-methionine + Protoporphyrinogen IX  (cytosol)
   MetaNetX MNXR1273

7. protoporphyrinogen oxidase (anaerobic), EC 1.3.3.4
   3 Fumarate + Protoporphyrinogen IX → Protoporphyrin + 3 Succinate  (cytosol)
   MetaNetX MNXR69778

8. alpha-ribazole 5-phosphate phosphatase, EC 3.1.3.-
   N1-(5-Phospho-alpha-D-ribosyl)-5,6-dimethylbenzimidazole + H2O → phosphate + N1-(alpha-D-ribosyl)-5,6-dimethylbenzimidazole  (cytosol)
   MetaNetX MNXR4671

9. uroporphyrinogen methyltransferase, EC 2.1.1.107
   2 S-Adenosyl-L-methionine + Uroporphyrinogen III → 2 S-Adenosyl-L-homocysteine + dihydrosirohydrochlorin + H+  (cytosol)
   MetaNetX MNXR5286

10. sirohydrochlorin dehydrogenase (NAD), EC 1.3.1.76, 2.1.1.107
   dihydrosirohydrochlorin + NAD+ → H+ + NADH + sirohydrochlorin  (cytosol)
   MetaNetX MNXR69898

11. sirohydrochlorin ferrochelatase, EC 2.1.1.107, 1.3.1.76, 4.99.1.4
   Fe2+ + sirohydrochlorin → 3 H+ + Siroheme  (cytosol)
   MetaNetX MNXR69900

Subsystem: Vitamin B12 metabolism